Organism: Homo sapiens
Category: Metabolic

Description:
A triglyceride (TG, triacylglycerol, TAG, or triacylglyceride) is an ester derived from glycerol and three fatty acids. Triglycerides are the main constituents of body fat in humans and other animals, as well as vegetable fat. They are also present in the blood to enable the bidirectional transference of adipose fat and blood glucose from the liver, and are a major component of human skin oils. (Wikipedia) De novo biosynthesis of triglycerides is also known as the phosphatidic acid pathway, and it is mainly associated with the liver and adipose tissue. All membrane-localized enzymes are coloured dark green in the image. First, dihydroxyacetone phosphate (or glycerone phosphate) from glycolysis is used by the cytosolic enzyme glycerol-3-phosphate dehydrogenase [NAD(+)] to synthesize sn-glycerol 3-phosphate. Second, the mitochondrial outer membrane enzyme glycerol-3-phosphate acyltransferase esterifies an acyl-group to the sn-1 position of sn-glycerol 3-phosphate to form 1-acyl-sn-glycerol 3-phosphate (lysophosphatidic acid or LPA). The next three steps are localized to the endoplasmic reticulum membrane. The enzyme 1-acyl-sn-glycerol-3-phosphate acyltransferase converts LPA into phosphatidic acid (1,2-diacyl-sn-glycerol 3-phosphate) by esterifying an acyl-group to the sn-2 position of the glycerol backbone. Next, magnesium-dependent phosphatidate phosphatase catalyzes the conversion of phosphatidic acid into diacylglycerol. Last, the enzyme diacylglycerol O-acyltransferase synthesizes triacylglycerol from diacylglycerol and a fatty acyl-CoA.

Proteins:
Glycerol-3-phosphate acyltransferase 1, mitochondrial (GPAM, Q9HCL2); Glycerol-3-phosphate dehydrogenase [NAD(+)], cytoplasmic (GPD1, P21695); 1-acyl-sn-glycerol-3-phosphate acyltransferase alpha (AGPAT1, Q99943); Diacylglycerol O-acyltransferase 1 (DGAT1, O75907); Phosphatidate phosphatase LPIN1 (LPIN1, Q14693)

Metabolites:
Coenzyme A; DG(i-20:0/i-18:0/0:0); Dihydroxyacetone phosphate; Glycerol 3-phosphate; Hydrogen Ion; Isoeicosanoyl-CoA; Isooctadecanoyl-CoA; LPA(i-20:0/0:0); NAD; NADH; PA(i-20:0/i-18:0); Phosphate; TG(i-20:0/i-18:0/i-18:0); Water

Steps:
1. NADH + Dihydroxyacetone phosphate + Hydrogen Ion => NAD + Glycerol 3-phosphate; catalysed by Glycerol-3-phosphate dehydrogenase [NAD(+)], cytoplasmic (GPD1)
2. Isoeicosanoyl-CoA + Glycerol 3-phosphate => Coenzyme A + LPA(i-20:0/0:0); catalysed by Glycerol-3-phosphate acyltransferase 1, mitochondrial (GPAM)
3. LPA(i-20:0/0:0) + Isooctadecanoyl-CoA => Coenzyme A + PA(i-20:0/i-18:0); catalysed by 1-acyl-sn-glycerol-3-phosphate acyltransferase alpha (AGPAT1)
4. Water + PA(i-20:0/i-18:0) => DG(i-20:0/i-18:0/0:0) + Phosphate; catalysed by Phosphatidate phosphatase LPIN1 (LPIN1)
5. Isooctadecanoyl-CoA + DG(i-20:0/i-18:0/0:0) => Coenzyme A + TG(i-20:0/i-18:0/i-18:0); catalysed by Diacylglycerol O-acyltransferase 1 (DGAT1)

Linked pathways:
Glycolysis via Dihydroxyacetone phosphate

References:
PMID 18238778, PMID 21873652, PMID 16214399, PMID 8944226, PMID 24549054, PMID 7772607, PMID 14702039, PMID 17974005

Pathway: De Novo Triacylglycerol Biosynthesis TG(i-20:0/i-18:0/i-18:0) (SMP0040557, PW041461)